One subsystem of AGORA2 Paraclostridium bifermentans ATCC 638, a genome-scale metabolic model of Paraclostridium bifermentans ATCC 638, version 2.01: 30 reactions and 27 genes.
Reactions are grouped by the subsystem they have in other AGORA2 strains.

1. 6-phospho-beta-glucosidase, EC 3.2.1.86
   H2O + Salicin 6-phosphate -> 2-(Hydroxymethyl)phenol + D-Glucose 6-phosphate  (cytoplasm)
   Genes: Paraclostridium_bifermentans_ATCC_638__.RAST.CDS.441
   MetaNetX MNXR68225

2. alpha-D-Glucose 6-phosphate ketol-isomerase, EC 5.3.1.9
   D-Glucose 6-phosphate <-> beta-D-glucose 6-phosphate  (cytoplasm)
   Genes: Paraclostridium_bifermentans_ATCC_638__.RAST.CDS.3006
   MetaNetX MNXR69084

3. beta-D-Glucose 6-phosphate ketol-isomerase, EC 5.3.1.9
   beta-D-glucose 6-phosphate <-> D-Fructose 6-phosphate  (cytoplasm)
   Genes: Paraclostridium_bifermentans_ATCC_638__.RAST.CDS.3006
   MetaNetX MNXR82946

4. Phosphofructokinase, EC 2.7.1.11
   ATP + D-Fructose 6-phosphate -> ADP + D-Fructose 1,6-bisphosphate + H+  (cytoplasm)
   Genes: Paraclostridium_bifermentans_ATCC_638__.RAST.CDS.3043
   MetaNetX MNXR102507

5. Fructose-Bisphosphate Aldolase, EC 4.1.2.13
   D-Fructose 1,6-bisphosphate <-> Dihydroxyacetone phosphate + Glyceraldehyde 3-phosphate  (cytoplasm)
   Genes: Paraclostridium_bifermentans_ATCC_638__.RAST.CDS.274
   Rhea 14732; KEGG R01068; MetaNetX MNXR99459

6. Triose-Phosphate Isomerase, EC 5.3.1.1
   Dihydroxyacetone phosphate <-> Glyceraldehyde 3-phosphate  (cytoplasm)
   Genes: Paraclostridium_bifermentans_ATCC_638__.RAST.CDS.2958
   KEGG R01015; MetaNetX MNXR104918

7. Glyceraldehyde-3-Phosphate Dehydrogenase, EC 1.2.1.12, 1.2.1.59
   Glyceraldehyde 3-phosphate + NAD+ + phosphate <-> 3-Phospho-D-glyceroyl phosphate + H+ + NADH  (cytoplasm)
   Genes: Paraclostridium_bifermentans_ATCC_638__.RAST.CDS.2960 or Paraclostridium_bifermentans_ATCC_638__.RAST.CDS.1225
   Rhea 10303; KEGG R01061; MetaNetX MNXR100040

8. Phosphoglycerate Kinase, EC 2.7.2.3
   3-Phospho-D-glycerate + ATP <-> 3-Phospho-D-glyceroyl phosphate + ADP  (cytoplasm)
   Genes: Paraclostridium_bifermentans_ATCC_638__.RAST.CDS.2959
   Rhea 14804; KEGG R01512; MetaNetX MNXR102538

9. Fructose-Bisphosphatase, EC 3.1.3.11
   D-Fructose 1,6-bisphosphate + H2O -> D-Fructose 6-phosphate + phosphate  (cytoplasm)
   Genes: Paraclostridium_bifermentans_ATCC_638__.RAST.CDS.3102 or Paraclostridium_bifermentans_ATCC_638__.RAST.CDS.1313
   MetaNetX MNXR99465

10. Glucose-6-Phosphate Isomerase, EC 5.3.1.9
   D-Glucose 6-phosphate <-> D-Fructose 6-phosphate  (cytoplasm)
   Genes: Paraclostridium_bifermentans_ATCC_638__.RAST.CDS.3006
   MetaNetX MNXR102535

11. Phosphoglucomutase, EC 5.4.2.2, 5.4.2.5, 5.4.2.8
   D-Glucose 1-phosphate <-> D-Glucose 6-phosphate  (cytoplasm)
   KEGG R08639; MetaNetX MNXR102548

12. Salicin 6 phosphate glucohydrolase, EC 3.2.1.86
   H2O + Salicin 6-phosphate -> 2-(Hydroxymethyl)phenol + beta-D-glucose 6-phosphate  (cytoplasm)
   Genes: Paraclostridium_bifermentans_ATCC_638__.RAST.CDS.441
   MetaNetX MNXR54928

13. Arbutin 6-phosphate glucohydrolase, EC 3.2.1.86
   Arbutin 6-phosphate + H2O -> D-Glucose 6-phosphate + Hydroquinone  (cytoplasm)
   Genes: Paraclostridium_bifermentans_ATCC_638__.RAST.CDS.441
   MetaNetX MNXR80352

14. Arbutin 6-phosphate glucohydrolase, EC 3.2.1.86
   Arbutin 6-phosphate + H2O -> beta-D-glucose 6-phosphate + Hydroquinone  (cytoplasm)
   Genes: Paraclostridium_bifermentans_ATCC_638__.RAST.CDS.441
   MetaNetX MNXR79708

15. alcohol dehydrogenase (ethanol), EC 1.1.1.1, 1.1.1.71
   Ethanol + NAD+ <-> Acetaldehyde + H+ + NADH  (cytoplasm)
   Genes: Paraclostridium_bifermentans_ATCC_638__.RAST.CDS.261 or Paraclostridium_bifermentans_ATCC_638__.RAST.CDS.1880 or Paraclostridium_bifermentans_ATCC_638__.RAST.CDS.2838
   Rhea 25293; KEGG R00754; MetaNetX MNXR95725

16. Aldehyde Dehydrogenase (Acetaldehyde, NAD), EC 1.2.1.3, 1.2.1.5
   Acetaldehyde + H2O + NAD+ -> Acetate + 2 H+ + NADH  (cytoplasm)
   Genes: Paraclostridium_bifermentans_ATCC_638__.RAST.CDS.968
   Rhea 25297; KEGG R00710; MetaNetX MNXR95749

17. Acetyl Coenzyme A Synthetase, EC 6.2.1.1
   Acetate + ATP + CoA -> Acetyl-CoA + AMP + Diphosphate  (cytoplasm)
   Rhea 23179; KEGG R00235; MetaNetX MNXR95413

18. 6-phospho-beta-glucosidase, EC 3.2.1.86
   6-Phospho-beta-D-glucosyl-(1,4)-D-glucose + H2O -> D-Glucose 6-phosphate + D-glucose  (cytoplasm)
   Genes: Paraclostridium_bifermentans_ATCC_638__.RAST.CDS.441
   MetaNetX MNXR93692

19. aldose 1-epimerase (glucose), reversible, EC 5.1.3.3
   beta D-glucose <-> D-glucose  (cytoplasm)
   Genes: Paraclostridium_bifermentans_ATCC_638__.RAST.CDS.1533
   MetaNetX MNXR93728

20. Hexokinase (D-Glucose:ATP), EC 2.7.1.1, 2.7.1.2
   ATP + D-glucose -> ADP + D-Glucose 6-phosphate + H+  (cytoplasm)
   Rhea 17828; KEGG R00299; MetaNetX MNXR100612

21. Enolase, EC 4.2.1.11
   D-Glycerate 2-phosphate <-> H2O + Phosphoenolpyruvate  (cytoplasm)
   Genes: Paraclostridium_bifermentans_ATCC_638__.RAST.CDS.2956
   Rhea 10167; KEGG R00658; MetaNetX MNXR97932

22. Pyruvate Kinase, EC 2.7.1.40
   ADP + H+ + Phosphoenolpyruvate -> ATP + Pyruvate  (cytoplasm)
   Genes: Paraclostridium_bifermentans_ATCC_638__.RAST.CDS.2952 or Paraclostridium_bifermentans_ATCC_638__.RAST.CDS.3042
   Rhea 18160; KEGG R00200; MetaNetX MNXR103371

23. L-Lactate Dehydrogenase, EC 1.1.1.27
   L-lactate + NAD+ <-> H+ + NADH + Pyruvate  (cytoplasm)
   Genes: Paraclostridium_bifermentans_ATCC_638__.RAST.CDS.1544
   Rhea 23447; KEGG R00703; MetaNetX MNXR101040

24. Pyruvate,phosphate dikinase., EC 2.7.9.1
   ATP + phosphate + Pyruvate -> AMP + H+ + Phosphoenolpyruvate + Diphosphate  (cytoplasm)
   Genes: Paraclostridium_bifermentans_ATCC_638__.RAST.CDS.801
   MetaNetX MNXR4389

25. fructose-1-phosphate kinase, EC 2.7.1.56
   ATP + D-Fructose 1-phosphate -> ADP + D-Fructose 1,6-bisphosphate + H+  (cytoplasm)
   Genes: Paraclostridium_bifermentans_ATCC_638__.RAST.CDS.1260 and Paraclostridium_bifermentans_ATCC_638__.RAST.CDS.1165
   MetaNetX MNXR2301

26. glucose-1-phosphate adenylyltransferase, EC 2.7.7.27
   ATP + D-Glucose 1-phosphate + H+ -> ADP alpha-D-glucoside(2-) + Diphosphate  (cytoplasm)
   Genes: unknown gene and (Paraclostridium_bifermentans_ATCC_638__.RAST.CDS.139 or Paraclostridium_bifermentans_ATCC_638__.RAST.CDS.138)
   MetaNetX MNXR33815

27. pyruvate dehydrogenase (dihydrolipoamide dehydrogenase), EC 1.8.1.4
   dihydrolipoamide + NAD+ -> H+ + lipoamide + NADH  (cytoplasm)
   Genes: Paraclostridium_bifermentans_ATCC_638__.RAST.CDS.331
   MetaNetX MNXR55548

28. Phosphofructokinase, EC 2.7.1.11
   ATP + D-Tagatose 6-phosphate -> ADP + H+ + D-Tagatose 1,6-biphosphate  (cytoplasm)
   Genes: (Paraclostridium_bifermentans_ATCC_638__.RAST.CDS.1260 and Paraclostridium_bifermentans_ATCC_638__.RAST.CDS.1165) or Paraclostridium_bifermentans_ATCC_638__.RAST.CDS.3043
   MetaNetX MNXR4173

29. Phosphoglycerate Mutase, EC 5.4.2.1, 5.4.2.11, 5.4.2.12
   D-Glycerate 2-phosphate <-> 3-Phospho-D-glycerate  (cytoplasm)
   Genes: Paraclostridium_bifermentans_ATCC_638__.RAST.CDS.1695 or Paraclostridium_bifermentans_ATCC_638__.RAST.CDS.2957
   Rhea 15904; KEGG R01518; MetaNetX MNXR102547

30. D-Glyceraldehyde:NAD+ Oxidoreductase Ec:1.2.1.3
   D-Glyceraldehyde + H2O + NAD+ <-> D-glycerate + 2 H+ + NADH  (cytoplasm)
   Genes: Paraclostridium_bifermentans_ATCC_638__.RAST.CDS.968
   MetaNetX MNXR2740

Genes: Paraclostridium_bifermentans_ATCC_638__.RAST.CDS.441, Paraclostridium_bifermentans_ATCC_638__.RAST.CDS.261, Paraclostridium_bifermentans_ATCC_638__.RAST.CDS.1880, Paraclostridium_bifermentans_ATCC_638__.RAST.CDS.2838, Paraclostridium_bifermentans_ATCC_638__.RAST.CDS.968, Paraclostridium_bifermentans_ATCC_638__.RAST.CDS.2956, Paraclostridium_bifermentans_ATCC_638__.RAST.CDS.274, Paraclostridium_bifermentans_ATCC_638__.RAST.CDS.3102, Paraclostridium_bifermentans_ATCC_638__.RAST.CDS.1313, Paraclostridium_bifermentans_ATCC_638__.RAST.CDS.1260, Paraclostridium_bifermentans_ATCC_638__.RAST.CDS.1165, Paraclostridium_bifermentans_ATCC_638__.RAST.CDS.3006, Paraclostridium_bifermentans_ATCC_638__.RAST.CDS.1533, Paraclostridium_bifermentans_ATCC_638__.RAST.CDS.2960, Paraclostridium_bifermentans_ATCC_638__.RAST.CDS.1225, Paraclostridium_bifermentans_ATCC_638__.RAST.CDS.139, Paraclostridium_bifermentans_ATCC_638__.RAST.CDS.138, Paraclostridium_bifermentans_ATCC_638__.RAST.CDS.1544, Paraclostridium_bifermentans_ATCC_638__.RAST.CDS.331, Paraclostridium_bifermentans_ATCC_638__.RAST.CDS.3043, Paraclostridium_bifermentans_ATCC_638__.RAST.CDS.2959, Paraclostridium_bifermentans_ATCC_638__.RAST.CDS.1695, Paraclostridium_bifermentans_ATCC_638__.RAST.CDS.2957, Paraclostridium_bifermentans_ATCC_638__.RAST.CDS.801, Paraclostridium_bifermentans_ATCC_638__.RAST.CDS.2952, Paraclostridium_bifermentans_ATCC_638__.RAST.CDS.3042, Paraclostridium_bifermentans_ATCC_638__.RAST.CDS.2958

Subsystem: Glycolysis/gluconeogenesis